Lipopolysaccharide biosynthesis - Salmonella enterica subsp. enterica serovar Paratyphi A AKU12601
KEGG pathway sek00540
Organism: Salmonella enterica subsp. enterica serovar Paratyphi A AKU12601 (Prokaryotes > Bacteria > Enterobacteria > Salmonella)
Genes are placed on KEGG's reference pathway by orthology. The organism may not use every step.
Class: Metabolism > Glycan biosynthesis and metabolism

Lipopolysaccharide (LPS) is the major component of the outer membrane of Gram-negative bacteria consisting of three domains: a hydrophobic anchor called lipid A, a non-repeating core oligosaccharide (OS) and a repetitive glycan polymer called O-antigen or O-polysaccharide (O-PS). The enzymes for the biosynthesis of lipid A are well conserved among Gram-negative bacterial species. The core OS connecting lipid A with O-antigen is divided into inner and outer parts. Five core types, K-12 and R1-R4, are identified in Escherichia coli, with the common inner part composed of Kdo (ketodeoxyoctulosonic acid) and Hep (heptose) residues and the outer part made of various sugar residues. O-antigen is the most variable part used for serotyping of pathogenic Escherichia coli, where about 170 types are known. All three domains are involved in toxicity, pathogenicity, antimicrobial resistance and other activities.

KDO2-lipid A biosynthesis, Raetz pathway, LpxL-LpxM type (module M00060, complete in this genome)
1) UDP-N-acetyl-alpha-D-glucosamine => UDP-3-O-(3-hydroxytetradecanoyl)-N-acetylglucosamine. (3R)-3-Hydroxytetradecanoyl-[acyl-carrier protein] + UDP-N-acetyl-alpha-D-glucosamine <=> Acyl-carrier protein + UDP-3-O-(3-hydroxytetradecanoyl)-N-acetylglucosamine (R04567, EC 2.3.1.129). Catalysed by UDP-N-acetylglucosamine acyltransferase: SSPA0227.
2) UDP-3-O-(3-hydroxytetradecanoyl)-N-acetylglucosamine => UDP-3-O-(3-hydroxytetradecanoyl)-D-glucosamine. UDP-3-O-(3-hydroxytetradecanoyl)-N-acetylglucosamine + H2O <=> UDP-3-O-(3-hydroxytetradecanoyl)-D-glucosamine + Acetate (R04587, EC 3.5.1.108). Catalysed by UDP-3-O-[3-hydroxymyristoyl] N-acetylglucosamine deacetylase: SSPA0132.
3) UDP-3-O-(3-hydroxytetradecanoyl)-D-glucosamine => UDP-2,3-bis(3-hydroxytetradecanoyl)glucosamine. UDP-3-O-(3-hydroxytetradecanoyl)-D-glucosamine + (3R)-3-Hydroxytetradecanoyl-[acyl-carrier protein] <=> UDP-2,3-bis(3-hydroxytetradecanoyl)glucosamine + Acyl-carrier protein (R04550, EC 2.3.1.191). Catalysed by UDP-3-O-[3-hydroxymyristoyl] glucosamine N-acyltransferase: SSPA0225.
4) UDP-2,3-bis(3-hydroxytetradecanoyl)glucosamine => Lipid X. UDP-2,3-bis(3-hydroxytetradecanoyl)glucosamine + H2O <=> UMP + Lipid X (R04549, EC 3.6.1.54). Catalysed by UDP-2,3-diacylglucosamine hydrolase: SSPA2034.
5) UDP-2,3-bis(3-hydroxytetradecanoyl)glucosamine + Lipid X => Lipid A disaccharide. UDP-2,3-bis(3-hydroxytetradecanoyl)glucosamine + Lipid X <=> UDP + Lipid A disaccharide (R04606, EC 2.4.1.182). Catalysed by lipid-A-disaccharide synthase: SSPA0228.
6) Lipid A disaccharide => 2,3,2'3'-Tetrakis(3-hydroxytetradecanoyl)-D-glucosaminyl-1,6-beta-D-glucosamine 1,4'-bisphosphate. ATP + Lipid A disaccharide <=> ADP + 2,3,2'3'-Tetrakis(3-hydroxytetradecanoyl)-D-glucosaminyl-1,6-beta-D-glucosamine 1,4'-bisphosphate (R04657, EC 2.7.1.130). Catalysed by tetraacyldisaccharide 4'-kinase: SSPA1686.
7) 2,3,2'3'-Tetrakis(3-hydroxytetradecanoyl)-D-glucosaminyl-1,6-beta-D-glucosamine 1,4'-bisphosphate => 3-Deoxy-D-manno-octulosonyl-lipid IV(A). 2,3,2'3'-Tetrakis(3-hydroxytetradecanoyl)-D-glucosaminyl-1,6-beta-D-glucosamine 1,4'-bisphosphate + CMP-3-deoxy-D-manno-octulosonate <=> 3-Deoxy-D-manno-octulosonyl-lipid IV(A) + CMP (R04658, EC 2.4.99.12). Catalysed by 3-deoxy-D-manno-octulosonic-acid transferase: SSPA3339.
8) 3-Deoxy-D-manno-octulosonyl-lipid IV(A) => KDO2-lipid IVA. 3-Deoxy-D-manno-octulosonyl-lipid IV(A) + CMP-3-deoxy-D-manno-octulosonate <=> KDO2-lipid IVA + CMP (R05074, EC 2.4.99.13). Catalysed by 3-deoxy-D-manno-octulosonic-acid transferase: SSPA3339.
9) KDO2-lipid IVA => Lauroyl-KDO2-lipid IV(A). Dodecanoyl-[acyl-carrier protein] + KDO2-lipid IVA <=> Lauroyl-KDO2-lipid IV(A) + Acyl-carrier protein (R05146, EC 2.3.1.241). Catalysed by Kdo2-lipid IVA lauroyltransferase/acyltransferase: SSPA1577.
10) Lauroyl-KDO2-lipid IV(A) => KDO2-lipid A. Tetradecanoyl-[acp] + Lauroyl-KDO2-lipid IV(A) <=> KDO2-lipid A + Acyl-carrier protein (R05075, EC 2.3.1.243). Catalysed by lauroyl-Kdo2-lipid IVA myristoyltransferase: SSPA0914.

Further reactions
  1-Dephospho-KDO2-lipid A => 1-PEtN-KDO2-lipid A. Phosphatidylethanolamine + 1-Dephospho-KDO2-lipid A <=> Diacylglycerol + 1-PEtN-KDO2-lipid A (R12202, EC 2.7.8.43). Catalysed by lipid A ethanolaminephosphotransferase: SSPA3818.
  4'-Dephosphorylated 1-PEtN-KDO-lipid A => H. pylori KDO-lipid A. 4'-Dephosphorylated 1-PEtN-KDO-lipid A + H2O <=> H. pylori KDO-lipid A + (R)-3-(Tetradecanoyloxy)hexadecanoic acid (R12204, EC 3.1.1.-). Catalysed by lipid A 3-O-deacylase: SSPA1407.
  Undecaprenyl phosphate alpha-L-Ara4N + 2,3,2'3'-Tetrakis(3-hydroxytetradecanoyl)-D-glucosaminyl-1,6-beta-D-glucosamine 1,4'-bisphosphate => Lipid IIA. Undecaprenyl phosphate alpha-L-Ara4N + 2,3,2'3'-Tetrakis(3-hydroxytetradecanoyl)-D-glucosaminyl-1,6-beta-D-glucosamine 1,4'-bisphosphate <=> Lipid IIA + di-trans,poly-cis-Undecaprenyl phosphate (R09773, EC 2.4.2.43). Catalysed by 4-amino-4-deoxy-L-arabinose transferase: SSPA0526.
  Lipid IIA => Lipid IIB. Palmitoylphosphatidylcholine + Lipid IIA <=> 2-Acyl-sn-glycero-3-phosphocholine + Lipid IIB (R12206, EC 2.3.1.251). Catalysed by lipid IVA palmitoyltransferase: SSPA1958.
  2,3,2'3'-Tetrakis(3-hydroxytetradecanoyl)-D-glucosaminyl-1,6-beta-D-glucosamine 1,4'-bisphosphate => Lipid IVB. Palmitoylphosphatidylcholine + 2,3,2'3'-Tetrakis(3-hydroxytetradecanoyl)-D-glucosaminyl-1,6-beta-D-glucosamine 1,4'-bisphosphate <=> 2-Acyl-sn-glycero-3-phosphocholine + Lipid IVB (R12187, EC 2.3.1.251). Catalysed by lipid IVA palmitoyltransferase: SSPA1958.
  Lipid IVB => Deacyl-lipid IVB. Lipid IVB + H2O <=> Deacyl-lipid IVB + (R)-3-Hydroxymyristic acid (R12198, EC 3.1.1.-). Catalysed by lipid A 3-O-deacylase: SSPA0581.
  Undecaprenyl phosphate alpha-L-Ara4N + Lipid IVB => Lipid IIB. Undecaprenyl phosphate alpha-L-Ara4N + Lipid IVB <=> Lipid IIB + di-trans,poly-cis-Undecaprenyl phosphate (R12207, EC 2.4.2.43). Catalysed by 4-amino-4-deoxy-L-arabinose transferase: SSPA0526.
  2,3,2'3'-Tetrakis(3-hydroxytetradecanoyl)-D-glucosaminyl-1,6-beta-D-glucosamine 1,4'-bisphosphate => Deacyl-lipid IVA. 2,3,2'3'-Tetrakis(3-hydroxytetradecanoyl)-D-glucosaminyl-1,6-beta-D-glucosamine 1,4'-bisphosphate + H2O <=> Deacyl-lipid IVA + (R)-3-Hydroxymyristic acid (R12199, EC 3.1.1.-). Catalysed by lipid A 3-O-deacylase: SSPA0581.
  Deacyl-lipid IVA => Deacyl-lipid IVB. Palmitoylphosphatidylcholine + Deacyl-lipid IVA <=> 2-Acyl-sn-glycero-3-phosphocholine + Deacyl-lipid IVB (R12200, EC 2.3.1.251). Catalysed by lipid IVA palmitoyltransferase: SSPA1958.
  KDO2-lipid IVA => (9Z)-Hexadec-9-enoyl-KDO2-lipid IV(A). Hexadecenoyl-[acyl-carrier protein] + KDO2-lipid IVA <=> (9Z)-Hexadec-9-enoyl-KDO2-lipid IV(A) + Acyl-carrier protein (R10906, EC 2.3.1.242). Catalysed by KDO2-lipid IV(A) palmitoleoyltransferase: SSPA0426.
  (9Z)-Hexadec-9-enoyl-KDO2-lipid IV(A) => Palmitoleoyl-myristoyl-KDO2-lipid A. Tetradecanoyl-[acp] + (9Z)-Hexadec-9-enoyl-KDO2-lipid IV(A) <=> Palmitoleoyl-myristoyl-KDO2-lipid A + Acyl-carrier protein (R12197, EC 2.3.1.243). Catalysed by lauroyl-Kdo2-lipid IVA myristoyltransferase: SSPA0914.
  Undecaprenyl phosphate alpha-L-Ara4N + KDO2-lipid A => alpha-Kdo-(2->4)-alpha-Kdo-(2->6)-[4-P-L-Ara4N]-lipid A. KDO2-lipid A + Undecaprenyl phosphate alpha-L-Ara4N <=> alpha-Kdo-(2->4)-alpha-Kdo-(2->6)-[4-P-L-Ara4N]-lipid A + di-trans,poly-cis-Undecaprenyl phosphate (R09781, EC 2.4.2.43). Catalysed by 4-amino-4-deoxy-L-arabinose transferase: SSPA0526.
  KDO2-lipid A => KDO2-lipid A 1-diphosphate. di-trans,poly-cis-Undecaprenyl diphosphate + KDO2-lipid A <=> di-trans,poly-cis-Undecaprenyl phosphate + KDO2-lipid A 1-diphosphate (R11186, EC 2.7.4.29). Catalysed by Kdo2-lipid A phosphotransferase: SSPA0599.
  KDO2-lipid A => PEtN-KDO2-lipid A. Phosphatidylethanolamine + KDO2-lipid A <=> 1,2-Diacyl-sn-glycerol + PEtN-KDO2-lipid A (R11204, EC 2.7.8.42). Catalysed by KDO II ethanolaminephosphotransferase: yhjW (SSPA3259a).
  KDO2-lipid A => KDO2-lipid A 1-(2-aminoethyl diphosphate). Phosphatidylethanolamine + KDO2-lipid A <=> Diacylglycerol + KDO2-lipid A 1-(2-aminoethyl diphosphate) (R11555, EC 2.7.8.43). Catalysed by lipid A ethanolaminephosphotransferase: SSPA3818.
  KDO2-lipid A 1-(2-aminoethyl diphosphate) => KDO2-lipid A 1,4'-bis(2-aminoethyl diphosphate). Phosphatidylethanolamine + KDO2-lipid A 1-(2-aminoethyl diphosphate) <=> Diacylglycerol + KDO2-lipid A 1,4'-bis(2-aminoethyl diphosphate) (R11557, EC 2.7.8.43). Catalysed by lipid A ethanolaminephosphotransferase: SSPA3818.
  KDO2-lipid A => 3'-O-Deacylated KDO2-lipid A. KDO2-lipid A + H2O <=> 3'-O-Deacylated KDO2-lipid A + (R)-3-(Tetradecanoyloxy)tetradecanoic acid (R12196, EC 3.1.1.-). Catalysed by lipid A 3-O-deacylase: SSPA1407.
  KDO2-lipid A => (S)-2-Hydroxymyristate-modified lipid A. KDO2-lipid A + 2-Oxoglutarate + Oxygen <=> (S)-2-Hydroxymyristate-modified lipid A + Succinate + CO2 (R12210, EC 1.14.11.-). Catalysed by beta-hydroxylase: SSPA3811.
  KDO2-lipid A => C16-KDO2-lipid A. Palmitoylphosphatidylcholine + KDO2-lipid A <=> 2-Acyl-sn-glycero-3-phosphocholine + C16-KDO2-lipid A (R12211, EC 2.3.1.251). Catalysed by lipid IVA palmitoyltransferase: SSPA1958.
  Octadecanoyl-[acyl-carrier protein] + H. pylori KDO2-lipid IVA <=> Stearoyl-KDO2-lipid IVA + Acyl-carrier protein (R12193, EC 2.3.1.-). Catalysed by Kdo2-lipid IVA lauroyltransferase/acyltransferase: SSPA1577.
  3-Deoxy-D-manno-octulosonyl-lipid IV(A) + CMP-3-deoxy-D-manno-octulosonate <=> Di[3-deoxy-D-manno-octulosonyl]-lipid IV(A) + CMP (R06285, EC 2.4.99.13). Catalysed by 3-deoxy-D-manno-octulosonic-acid transferase: SSPA3339.

Other genes on the map
  SSPA3327: lipopolysaccharide heptosyltransferase-1 [K02841; EC 2.4.99.23]
  SSPA3326: ADP-heptose-LPS heptosyltransferase II [K02843; EC 2.4.99.24]
  SSPA3336: lipopolysaccharide core biosynthesis protein [K02848; EC 2.7.1.235]
  SSPA3682: putative membrane protein [K19353; EC 2.7.8.-]
  SSPA3338: lipopolysaccharide core biosynthesis protein [K02849; EC 2.4.99.25]
  SSPA3322: putative glycosyl transferase [K19354; EC 2.4.1.-]
  waaY (SSPA3331): lipopolysaccharide core biosynthesis protein [K02850; EC 2.7.1.-]
  SSPA3330: lipopolysaccharide core biosynthesis protein RfaZ [K12981; EC 2.4.99.-]
  SSPA3337: lipopolysaccharide core biosynthesis protein [K02844; EC 2.4.1.-]
  SSPA3334: lipopolysaccharide 1,6-galactosyltransferase [K02840; EC 2.4.1.-]
  waaK (SSPA3329): lipopolysaccharide 1,2-N-acetylglucosaminetransferase [K03280; EC 2.4.1.56]
  SSPA3333: lipopolysaccharide 1,3-galactosyltransferase [K03278; EC 2.4.1.44]
  SSPA3332: lipopolysaccharide 1,2-glucosyltransferase [K03279; EC 2.4.1.58]
  SSPA3328: O-antigen ligase [K02847; EC 2.4.99.26]

Compounds on the reference map, across all species
UDP-N-acetyl-alpha-D-glucosamine; Acyl-carrier protein; 3-Deoxy-D-manno-octulosonate; Octadecanoyl-[acyl-carrier protein]; CMP-3-deoxy-D-manno-octulosonate; UDP-2,3-bis(3-hydroxytetradecanoyl)glucosamine; UDP-3-O-(3-hydroxytetradecanoyl)-N-acetylglucosamine; Lipid X; 2,3,2'3'-Tetrakis(3-hydroxytetradecanoyl)-D-glucosaminyl-1,6-beta-D-glucosamine 1,4'-bisphosphate; Lipid A disaccharide; Dodecanoyl-[acyl-carrier protein]; Tetradecanoyl-[acp]; UDP-3-O-(3-hydroxytetradecanoyl)-D-glucosamine; 3-Deoxy-D-manno-octulosonyl-lipid IV(A); KDO2-lipid IVA; KDO2-lipid A; Lauroyl-KDO2-lipid IV(A); ADP-L-glycero-beta-D-manno-heptose; Undecaprenyl phosphate alpha-L-Ara4N; 4-O-Phospho-alpha-Kdo-(2->6)-lipid IVA; Lipid IIA; alpha-Kdo-(2->4)-alpha-Kdo-(2->6)-[4-P-L-Ara4N]-lipid A; (9Z)-Hexadec-9-enoyl-KDO2-lipid IV(A); KDO2-lipid A 1-diphosphate; PEtN-KDO2-lipid A; KDO2-lipid A 1-(2-aminoethyl diphosphate); KDO2-lipid A 1,4'-bis(2-aminoethyl diphosphate); Lipid IVB; Deacyl-lipid IVB; Deacyl-lipid IVA; H. pylori KDO2-lipid A; Palmitoleoyl-myristoyl-KDO2-lipid A; 3'-O-Deacylated KDO2-lipid A; C16-KDO2-lipid A; 1-Dephospho-KDO2-lipid A; 1-PEtN-KDO2-lipid A; 1-PEtN-KDO-lipid A; 4'-Dephosphorylated 1-PEtN-KDO-lipid A; H. pylori KDO-lipid A; Stearoyl-KDO2-lipid IVA; Lipid IIB; (S)-2-Hydroxymyristate-modified lipid A; H. pylori KDO2-lipid IVA

Modules complete in this genome
  KDO2-lipid A biosynthesis, Raetz pathway, LpxL-LpxM type (M00060)

Related pathways
  Amino sugar and nucleotide sugar metabolism; Biosynthesis of various nucleotide sugars
